Carbon fixation in photosynthetic organisms in an organism or community that the file does not name
Subsystem of 24_shewanella_putrefaciens_gca_900636855 (hariszaf/metabolic_toy_model), a genome-scale metabolic model of an organism or community that the file does not name. It holds 4 reactions and 4 genes.
The model file names no subsystems; reactions are grouped by the subsystem or pathway that their identifiers have in BiGG, VMH, KEGG or MetaCyc, so a group may be only a fragment of its pathway.

reaction | equation | compartment | EC | gene rule | PMID
rxn01111_c0: ATP:D-ribulose-5-phosphate 1-phosphotransferase | ATP + D-Ribulose5-phosphate → ADP + H+ + D-Ribulose 1,5-bisphosphate | cytosol | 2.7.1.19 | ENSB:zOtXZ_4xOrTtM-w | -
rxn01334_c0: Sedoheptulose 1,7-bisphosphate D-glyceraldehyde-3-phosphate-lyase | Sedoheptulose 1,7-bisphosphate ⇌ Glycerone-phosphate + D-Erythrose4-phosphate | cytosol | 4.1.2.-, 4.1.2.13 | ENSB:o_cFBFFKYnue98G | -
rxn00785_c0: D-Fructose 6-phosphate:D-glyceraldehyde-3-phosphate glycolaldehyde transferase | D-fructose-6-phosphate + Glyceraldehyde3-phosphate ⇌ D-Xylulose5-phosphate + D-Erythrose4-phosphate | cytosol | 2.2.1.1 | ENSB:E1fOEFx7Q3GHse8 | -
rxn00548_c0: D-fructose-6-phosphate D-erythrose-4-phosphate-lyase (adding phosphate; acetyl-phosphate-forming) | Phosphate + D-fructose-6-phosphate → H2O + Acetylphosphate + D-Erythrose4-phosphate | cytosol | 4.1.2.22 | ENSB:xZPnc3KHG58emYm | -